One subsystem of iTO977 (Fxe/biomodels), a genome-scale metabolic model of Saccharomyces cerevisiae S288C: 46 reactions and 28 genes.

reaction | equation | compartment | EC | gene rule | PMID
Aldehyde dehydrogenase [NAD(P)+] 1 | NAD(+)_C21H27N7O14P2 + acetaldehyde_C2H4O => NADH_C21H29N7O14P2 + acetate_C2H4O2 | cytoplasm | 1.2.1.5 | ALD3 [YMR169C] or ALD2 [YMR170C] | -
Potassium-activated aldehyde dehydrogenase, mitochondrial | NADP(+)_C21H28N7O17P3 + acetaldehyde_C2H4O => acetate_C2H4O2 + NADPH_C21H30N7O17P3 | mitochondrion | 1.2.1.3 | ALD5 [YER073W] or ALD4 [YOR374W] | -
Potassium-activated aldehyde dehydrogenase, mitochondrial | NAD(+)_C21H27N7O14P2 + acetaldehyde_C2H4O => acetate_C2H4O2 + NADH_C21H29N7O14P2 | mitochondrion | 1.2.1.3 | ALD4 [YOR374W] | -
Aspartate aminotransferase, peroxisomal | 3-(4-hydroxyphenyl)pyruvate_C9H8O4 + L-glutamate_C5H9NO4 <=> L-tyrosine_C9H11NO3 + 2-oxoglutarate_C5H6O5 | peroxisome | - | AAT2 [YLR027C] | -
Probable amidase | indole-3-acetamide_C10H10N2O => indole-3-acetate_C10H9NO2 + NH3_H3N | cytoplasm | 3.5.1.4 | AMD2 [YDR242W] | -
Probable amidase | 2-phenylacetamide_C8H9NO => phenylacetic acid_C8H8O2 + NH3_H3N | cytoplasm | 3.5.1.4 | AMD2 [YDR242W] | -
Peroxisomal catalase A | 2 hydrogen peroxide_H2O2 => oxygen | peroxisome | 1.11.1.6 | CTA1 [YDR256C] | -
Diamine transaminase | acetyl-CoA_C23H38N7O17P3S + spermidine_C7H19N3 => coenzyme A_C21H36N7O16P3S + N1-acetylspermidine_C9H21N3O | cytoplasm | 2.6.1.29 | - | -
Polyamine oxidase | N1-acetylspermidine_C9H21N3O + oxygen => N-acetylputrescine_C6H14N2O + hydrogen peroxide_H2O2 + 3-aminopropanal_C3H7NO | cytoplasm | 1.5.3.11 | - | -
Polyamine oxidase | N-acetylputrescine_C6H14N2O + oxygen => 4-aminobutanal_C4H9NO + hydrogen peroxide_H2O2 + 3-aminopropanal_C3H7NO | cytoplasm | 1.5.3.11 | - | - Closed in the default model.
Catalase T | 2 hydrogen peroxide_H2O2 => oxygen | cytoplasm | 1.11.1.6 | CTT1 [YGR088W] | -
Phospho-2-keto-3-deoxyheptonate aldolase | phosphoenolpyruvate_C3H5O6P + D-erythrose 4-phosphate_C4H9O7P => 2-dehydro-3-deoxy-D-arabino-heptonate 7-phosphate_C7H13O10P + phosphate_H3O4P | cytoplasm | 2.5.1.54 | ARO4 [YBR249C] or ARO3 [YDR035W] | -
3-dehydroquinate synthase | 2-dehydro-3-deoxy-D-arabino-heptonate 7-phosphate_C7H13O10P => phosphate_H3O4P + 3-dehydroquinate_C7H10O6 | cytoplasm | 4.2.3.4 | ARO1 [YDR127W] | -
3-dehydroquinate dehydratase | 3-dehydroquinate_C7H10O6 => 3-dehydroshikimate_C7H8O5 | cytoplasm | 4.2.1.10 | ARO1 [YDR127W] | -
Shikimate dehydrogenase | 3-dehydroshikimate_C7H8O5 + NADPH_C21H30N7O17P3 => NADP(+)_C21H28N7O17P3 + shikimate_C7H10O5 | cytoplasm | 1.1.1.25 | ARO1 [YDR127W] | -
Magnesium-activated aldehyde dehydrogenase, cytosolic | NADP(+)_C21H28N7O17P3 + acetaldehyde_C2H4O => acetate_C2H4O2 + NADPH_C21H30N7O17P3 | cytoplasm | 1.2.1.3 | ALD6 [YPL061W] | -
Kynurenine 3-monooxygenase | L-kynurenine_C10H12N2O3 + oxygen + NADPH_C21H30N7O17P3 => 3-hydroxykynurenine_C10H12N2O4 + NADP(+)_C21H28N7O17P3 | cytoplasm | 1.14.13.9 | BNA4 [YBL098W] | -
Kynureninase | 3-hydroxykynurenine_C10H12N2O4 => L-alanine_C3H7NO2 + 3-hydroxyanthranilate_C7H7NO3 | cytoplasm | 3.7.1.3 | BNA5 [YLR231C] | -
3-hydroxyanthranilate 3,4-dioxygenase | 3-hydroxyanthranilate_C7H7NO3 + oxygen => 2-amino-3-carboxymuconate semialdehyde_C7H7NO5 | cytoplasm | 1.13.11.6 | BNA1 [YJR025C] | -
Picolinic acid decarboxylase | 2-amino-3-carboxymuconate semialdehyde_C7H7NO5 => 2-aminomuconic 6-semialdehyde_C6H7NO3 + CO2_CO2 | cytoplasm | 4.1.1.45 | - | -
Hypothetical enzyme | 2-aminomuconic 6-semialdehyde_C6H7NO3 + NAD(+)_C21H27N7O14P2 => 2-aminomuconate_C6H7NO4 + NADH_C21H29N7O14P2 | cytoplasm | 1.2.1.32 | - | -
Hypothetical enzyme | 2-aminomuconate_C6H7NO4 + NADPH_C21H30N7O17P3 => NADP(+)_C21H28N7O17P3 + 2-oxoadipate_C6H8O5 + NH3_H3N | cytoplasm | 1.5.1.- | - | -
Prephenate dehydrogenase [NADP+] | prephenate_C10H10O6 + NADP(+)_C21H28N7O17P3 => CO2_CO2 + NADPH_C21H30N7O17P3 + 3-(4-hydroxyphenyl)pyruvate_C9H8O4 | cytoplasm | 1.3.1.13 | TYR1 [YBR166C] | -
4-hydroxyphenylpyruvate dioxygenase | oxygen + 3-(4-hydroxyphenyl)pyruvate_C9H8O4 => CO2_CO2 + homogentisate_C8H8O4 | cytoplasm | 1.3.11.27 | - | -
Homogentisate 1,2-dioxygenase | homogentisate_C8H8O4 + oxygen => 4-maleylacetoacetate_C8H8O6 | cytoplasm | 1.13.11.5 | - | -
Maleyl-acetoacetate isomerase | 4-maleylacetoacetate_C8H8O6 => 4-fumarylacetoacetate_C8H8O6 | cytoplasm | 5.2.1.2 | - | -
Fumarylacetoacetase | 4-fumarylacetoacetate_C8H8O6 => acetoacetate_C4H6O3 + fumarate_C4H4O4 | cytoplasm | 3.7.1.2 | - | -
Aspartate aminotransferase, mitochondrial | L-glutamate_C5H9NO4 + 3-(4-hydroxyphenyl)pyruvate_C9H8O4 <=> 2-oxoglutarate_C5H6O5 + L-tyrosine_C9H11NO3 | cytoplasm | 2.6.1.1 | AAT1 [YKL106W] or AAT2 [YLR027C] | -
Aromatic amino acid aminotransferase 2 | phenylpyruvate_C9H8O3 + L-glutamate_C5H9NO4 <=> 2-oxoglutarate_C5H6O5 + L-phenylalanine_C9H11NO2 | cytoplasm | 2.6.1.- | ARO9 [YHR137W] | -
Aromatic amino acid aminotransferase 1 | L-glutamate_C5H9NO4 + 3-(4-hydroxyphenyl)pyruvate_C9H8O4 => 2-oxoglutarate_C5H6O5 + L-tyrosine_C9H11NO3 | cytoplasm | 2.6.1.- | ARO8 [YGL202W] or ARO9 [YHR137W] | -
Shikimate kinase | shikimate_C7H10O5 + ATP_C10H16N5O13P3 => shikimate 3-phosphate_C7H11O8P + ADP_C10H15N5O10P2 | cytoplasm | 2.7.1.71 | ARO1 [YDR127W] | -
3-phosphoshikimate 1-carboxyvinyltransferase | phosphoenolpyruvate_C3H5O6P + shikimate 3-phosphate_C7H11O8P => phosphate_H3O4P + 5-O-(1-carboxyvinyl)-3-phosphoshikimate_C10H13O10P | cytoplasm | 2.5.1.19 | ARO1 [YDR127W] | -
Chorismate synthase | 5-O-(1-carboxyvinyl)-3-phosphoshikimate_C10H13O10P => chorismate_C10H10O6 + phosphate_H3O4P | cytoplasm | 4.2.3.5 | ARO2 [YGL148W] | -
Anthranilate synthase component 1 | chorismate_C10H10O6 + L-glutamine_C5H10N2O3 => pyruvate_C3H4O3 + L-glutamate_C5H9NO4 + anthranilate_C7H7NO2 | cytoplasm | 4.1.3.27 | TRP2 [YER090W] or TRP3 [YKL211C] | -
Anthranilate phosphoribosyltransferase | anthranilate_C7H7NO2 + 5-phospho-alpha-D-ribose 1-diphosphate_C5H13O14P3 => N-(5-phospho-D-ribosyl)anthranilate_C12H16NO9P + diphosphate_H4O7P2 | cytoplasm | 2.4.2.18 | TRP4 [YDR354W] | -
N-(5'-phosphoribosyl)anthranilate isomerase | N-(5-phospho-D-ribosyl)anthranilate_C12H16NO9P => 1-(2-carboxyphenylamino)-1-deoxy-D-ribulose 5-phosphate_C12H16NO9P | cytoplasm | 5.3.1.24 | TRP1 [YDR007W] | -
Indole-3-glycerol phosphate synthase | 1-(2-carboxyphenylamino)-1-deoxy-D-ribulose 5-phosphate_C12H16NO9P => 1-(indol-3-yl)glycerol 3-phosphate_C11H14NO6P + CO2_CO2 | cytoplasm | 4.1.1.48 | TRP3 [YKL211C] | -
Tryptophan synthase | 1-(indol-3-yl)glycerol 3-phosphate_C11H14NO6P + L-serine_C3H7NO3 => L-tryptophan_C11H12N2O2 + D-glyceraldehyde 3-phosphate_C3H7O6P | cytoplasm | 4.2.1.20 | TRP5 [YGL026C] | -
Indoleamine 2,3-dioxygenase family protein | L-tryptophan_C11H12N2O2 + oxygen => L-formylkynurenine_C11H12N2O4 | cytoplasm | 1.13.11.- | BNA2 [YJR078W] | -
Kynurenine formamidase | L-formylkynurenine_C11H12N2O4 => formate_CH2O2 + L-kynurenine_C10H12N2O3 | cytoplasm | 3.5.1.9 | - | -
Kynureninase | L-kynurenine_C10H12N2O3 => anthranilate_C7H7NO2 + L-alanine_C3H7NO2 | cytoplasm | 3.7.1.3 | BNA5 [YLR231C] | -
Chorismate mutase | chorismate_C10H10O6 => prephenate_C10H10O6 | cytoplasm | 5.4.99.5 | ARO7 [YPR060C] | -
Prephenate dehydratase | prephenate_C10H10O6 => phenylpyruvate_C9H8O3 + CO2_CO2 | cytoplasm | 4.2.1.51 | PHA2 [YNL316C] | -
Prephanate dehydrogenase | NAD(+)_C21H27N7O14P2 + prephenate_C10H10O6 => NADH_C21H29N7O14P2 + CO2_CO2 + 3-(4-hydroxyphenyl)pyruvate_C9H8O4 | cytoplasm | 1.3.1.12 | - | -
Diamine transaminase | spermine_C10H26N4 + acetyl-CoA_C23H38N7O17P3S => coenzyme A_C21H36N7O16P3S + N1-acetylspermine_C12H28N4O | cytoplasm | 2.6.1.29 | - | -
Polyamine oxidase | N1-acetylspermine_C12H28N4O + oxygen => hydrogen peroxide_H2O2 + N1-acetylspermidine_C9H21N3O + 3-aminopropanal_C3H7NO | cytoplasm | 1.5.3.11 | - | -

Subsystem: Phenylalanine, tyrosine, and tryptophan biosynthesis (aromatic amino acids)